One subsystem of SRR9275564.asm1 (Gibbons-Lab/2021_microbiome_course_data), a genome-scale metabolic model of an organism or community that the file does not name: 18 reactions and 20 genes.
The model file names no subsystems; reactions are grouped by the subsystem or pathway that their identifiers have in BiGG, VMH, KEGG or MetaCyc, so a group may be only a fragment of its pathway.

- Acetate + ATP <=> Acetyl-adenylate + Diphosphate in the cytosol. AADb, encoded by k141_120_27.
- Acetyl-adenylate + Coenzyme A <=> Acetyl-CoA + AMP in the cytosol. AADa, encoded by k141_120_27.
- Acetaldehyde + Coenzyme A + Nicotinamide adenine dinucleotide <=> Acetyl-CoA + H+ + Nicotinamide adenine dinucleotide - reduced in the cytosol. Acetaldehyde dehydrogenase (acetylating) (EC 1.2.1.10), encoded by k141_120_14 or k141_203_100. Rhea 23288, 23289; KEGG R00228; MetaNetX MNXR95210.
- Acetyl-CoA + Phosphate <=> Acetyl phosphate + Coenzyme A in the cytosol. Phosphotransacetylase (EC 2.3.1.8), encoded by k141_120_61 or k141_225_184. Rhea 19521, 19522; KEGG R00230; MetaNetX MNXR103319.
- Acetate + ATP <=> Acetyl phosphate + ADP in the cytosol. Acetate kinase (EC 2.7.2.1, 2.7.2.15), encoded by k141_120_60 or k141_301_141. Rhea 11352, 11353; KEGG R00315; MetaNetX MNXR95269.
- Acetate + Succinyl-CoA <=> Acetyl-CoA + Succinate in the cytosol. Succinyl-CoA:acetate CoA transferase (EC 2.8.3.18), encoded by k141_262_22. Rhea 35711, 35712; KEGG R10343; MetaNetX MNXR104636.
- Hydroxy ethyl Thiamin diphosphate + Lipoamide <=> S-Acetyldihydrolipoamide + Thiamine diphosphate in the cytosol. 2-alpha-Hydroxyethylthiamine diphosphate lipoamide, no gene assigned.
- Acetate + ATP + Coenzyme A => Acetyl-CoA + AMP + Diphosphate in the cytosol. Acetyl-CoA synthetase (EC 6.2.1.1), encoded by k141_120_27. Rhea 23176, 23177; KEGG R00235; MetaNetX MNXR95413.
- Acetol cytosol + H+ + Nicotinamide adenine dinucleotide phosphate - reduced => (S)-Propane-1,2-diol + Nicotinamide adenine dinucleotide phosphate in the cytosol. Aldose reductase (acetol), encoded by k141_201_61. MetaNetX MNXR95789.
- Reduced glutathione + D-Lactaldehyde + Nicotinamide adenine dinucleotide <=> H+ + (R)-S-Lactoylglutathione + Nicotinamide adenine dinucleotide - reduced in the cytosol. D-Lactaldehyde NAD+ oxidoreductase (glutathione-formylating), no gene assigned. KEGG R03082; MetaNetX MNXR101009.
- D-Lactate + Nicotinamide adenine dinucleotide <=> H+ + Nicotinamide adenine dinucleotide - reduced + Pyruvate in the cytosol. D-lactate dehydrogenase (EC 1.1.1.28), encoded by k141_225_86. Rhea 16369, 16370; KEGG R00704; MetaNetX MNXR101037.
- Coenzyme A + Pyruvate => Acetyl-CoA + Formate in the cytosol. Pyruvate formate lyase (EC 2.3.1.54), encoded by k141_225_151 or k141_225_152 or (k141_225_151 and k141_225_152). Rhea 11844, 11845; KEGG R00212; MetaNetX MNXR102514.
- Coenzyme A + Flavodoxin (oxidized) - obsolete + H+ + Pyruvate => Acetyl-CoA + CO2 + Flavodoxin (reduced) - obsolete in the cytosol. Pyruvate flavodoxin oxidoreductase (EC 1.2.7.-, 1.2.7.1), encoded by k141_122_175. KEGG R10866; MetaNetX MNXR102515.
- ATP [cytosol] + H2O [cytosol] + Sodium [cytosol] => ADP [cytosol] + H+ [cytosol] + Sodium [extracellular space] + Phosphate [cytosol]. Sodium transport out via ABC system (EC 3.6.3.15, 3.6.3.7), encoded by k141_302_4 or (k141_301_4 and k141_301_5). Rhea 14633, 14634; MetaNetX MNXR101802.
- H+ + Oxaloacetate => CO2 + Pyruvate in the cytosol. Oxaloacetate decarboxylase (EC 1.1.1.38, 1.1.1.40, 4.1.1.3), encoded by k141_203_116 or k141_225_184 or (k141_203_115 and k141_203_116). Rhea 15641, 15642; KEGG R00217; MetaNetX MNXR102097.
- H+ [cytosol] + 2 Sodium [cytosol] + Oxaloacetate [cytosol] => CO2 [cytosol] + 2 Sodium [periplasm] + Pyruvate [cytosol]. Oxaloacetate decarboxylase sodium pump, encoded by k141_203_116 and k141_333_8. MetaNetX MNXR102098.
- Acetaldehyde + H+ + Nicotinamide adenine dinucleotide - reduced <=> Ethanol + Nicotinamide adenine dinucleotide in the cytosol. Alcohol dehydrogenase  reverse rxn  acetaldehyde   ethanol (EC 1.1.1.1, 1.1.1.71), encoded by k141_120_14 or k141_218_47. Rhea 25290, 25291; KEGG R00754; MetaNetX MNXR95725.
- Ethanol + Nicotinamide adenine dinucleotide <=> Acetaldehyde + H+ + Nicotinamide adenine dinucleotide - reduced in the cytosol. Alcohol dehydrogenase (ethanol) (EC 1.1.1.1, 1.1.1.71), encoded by k141_120_14 or k141_218_47. Rhea 25290, 25291; KEGG R00754; MetaNetX MNXR95725.

Genes: k141_120_27, k141_120_14, k141_203_100, k141_120_60, k141_301_141, k141_218_47, k141_201_61, k141_225_86, k141_302_4, k141_301_4, k141_301_5, k141_203_116, k141_225_184, k141_203_115, k141_333_8, k141_225_151, k141_225_152, k141_122_175, k141_120_61, k141_262_22

Subsystem: Pyruvate metabolism